Cardiolipin Biosynthesis CL(10:0/18:0/i-18:0/i-19:0) (SMP0178698)

Organism: Homo sapiens
Category: Metabolite Pathway / Metabolic

Reactions among these elements:
1. Dihydroxyacetone phosphate + NADH => Glycerol 3-phosphate + NAD; catalyst: Glycerol-3-phosphate dehydrogenase [NAD(+)], cytoplasmic (GPD1)
2. Decanoyl-CoA + Glycerol 3-phosphate => Coenzyme A + LysoPA(10:0/0:0); catalyst: Glycerol-3-phosphate acyltransferase (GPAM), glycerol-3-phosphate acyltransferase
3. LysoPA(10:0/0:0) + Stearoyl-CoA => Coenzyme A + PA(10:0/18:0); catalyst: 1-Acyl-sn-glycerol-3-phosphate acyltransferase epsilon

Proteins:
Glycerol-3-phosphate dehydrogenase [NAD(+)], cytoplasmic (GPD1, P21695); 1-Acyl-sn-glycerol-3-phosphate acyltransferase epsilon (AGPAT5, Q9NUQ2); Phosphatidate cytidylyltransferase 2 (CDS2, O95674); CDP-diacylglycerol--glycerol-3-phosphate 3-phosphatidyltransferase, mitochondrial (PGS1, Q32NB8); Phosphatidylglycerophosphatase and protein-tyrosine phosphatase 1 (PTPMT1, Q8WUK0); Cardiolipin synthase (CRLS1, Q9UJA2); Glycerol-3-phosphate acyltransferase

Genes in the diagram:
GPAM

Metabolites:
CDP-DG(10:0/18:0); CDP-DG(i-18:0/i-19:0); Coenzyme A; Cytidine monophosphate; Cytidine triphosphate; Decanoyl-CoA; Dihydroxyacetone phosphate; Glycerol 3-phosphate; Hydrogen Ion; LysoPA(10:0/0:0); NAD; NADH; PA(10:0/18:0); PG(16:0/16:0); PGP(10:0/18:0); Phosphate; Pyrophosphate; Stearoyl-CoA; Water

Description:
Cardiolipin (CL) is an important component of the inner mitochondrial membrane where it constitutes about 20% of the total lipid composition. It is essential for the optimal function of numerous enzymes that are involved in mitochondrial energy metabolism (Wikipedia). Cardiolipin biosynthesis occurs mainly in the mitochondria, but there also exists an alternative synthesis route for CDP-diacylglycerol that takes place in the endoplasmic reticulum. This second route may supplement this pathway. All membrane-localized enzymes are coloured dark green in the image. First, dihydroxyacetone phosphate (or glycerone phosphate) from glycolysis is used by the cytosolic enzyme glycerol-3-phosphate dehydrogenase [NAD(+)] to synthesize sn-glycerol 3-phosphate. Second, the mitochondrial outer membrane enzyme glycerol-3-phosphate acyltransferase esterifies an acyl-group to the sn-1 position of sn-glycerol 3-phosphate to form 1-acyl-sn-glycerol 3-phosphate (lysophosphatidic acid or LPA). Third, the enzyme 1-acyl-sn-glycerol-3-phosphate acyltransferase converts LPA into phosphatidic acid (PA or 1,2-diacyl-sn-glycerol 3-phosphate) by esterifying an acyl-group to the sn-2 position of the glycerol backbone. PA is then transferred to the inner mitochondrial membrane to continue cardiolipin synthesis. Fourth, magnesium-dependent phosphatidate cytidylyltransferase catalyzes the conversion of PA into CDP-diacylglycerol. Fifth, CDP-diacylglycerol--glycerol-3-phosphate 3-phosphatidyltransferase synthesizes phosphatidylglycerophosphate (PGP). Sixth, phosphatidylglycerophosphatase and protein-tyrosine phosphatase dephosphorylates PGP to form phosphatidylglycerol (PG). Last, cardiolipin synthase catalyzes the synthesis of cardiolipin by transferring a phosphatidyl group from a second CDP-diacylglycerol to PG. It requires a divalent metal cation cofactor.

References:
PMID 16678169, PMID 21173190, PMID 22409430, PMID 16460752, PMID 24549054, PMID 7772607, PMID 14702039, PMID 17974005